One subsystem of Gut microbiome atlas model msp_0126, a genome-scale metabolic model of [Ruminococcus] torques (metagenomic species pangenome msp_0126): 10 reactions.
The model file names no subsystems; reactions are grouped by the subsystem or pathway that their identifiers have in BiGG, VMH, KEGG or MetaCyc, so a group may be only a fragment of its pathway.

1. (R)-2-Methyl-3-oxopropanoyl-CoA CoA-carbonylmutase, EC 5.4.99.2
   L-methylmalonyl-CoA <=> Succinyl-CoA  (cytosol)

2. L-Leucine:2-oxoglutarate aminotransferase, EC 2.6.1.42, 2.6.1.6, 2.6.1.67
   2-Oxoglutarate + L-Leucine <=> L-Glutamate + 4MOP  (cytosol)

3. L-Valine:2-oxoglutarate aminotransferase, EC 2.6.1.42, 2.6.1.6
   2-Oxoglutarate + L-Valine <=> L-Glutamate + 3-Methyl-2-oxobutanoate  (cytosol)

4. L-Isoleucine:2-oxoglutarate aminotransferase, EC 2.6.1.42
   2-Oxoglutarate + L-Isoleucine <=> L-Glutamate + 3MOP  (cytosol)

5. (S)-3-methyl-2-oxopentanoate:ferredoxin oxidoreductase(decarboxylating, EC 1.2.7.7
   CoA + 3MOP + 2 Oxidizedferredoxin <=> CO2 + H+ + 2-Methylbutyryl-CoA + 2 Reducedferredoxin  (cytosol)

6. 3-methyl-2-oxobutanoate:ferredoxin oxidoreductase(decarboxylating, EC 1.2.7.7
   CoA + 3-Methyl-2-oxobutanoate + 2 Oxidizedferredoxin <=> CO2 + H+ + Isobutyryl-CoA + 2 Reducedferredoxin  (cytosol)

7. 4-methyl-2-oxopentanoate:ferredoxin oxidoreductase (decarboxylating, EC 1.2.7.7
   CoA + 4MOP + 2 Oxidizedferredoxin <=> CO2 + H+ + Isovaleryl-CoA + 2 Reducedferredoxin  (cytosol)

8. Propanoyl-CoA:carbon-dioxide ligase (ADP-forming), EC 6.4.1.3
   ATP + Propionyl-CoA + H2CO3 => ADP + Phosphate + H+ + D-methylmalonyl-CoA  (cytosol)

9. (R)-2-Methyl-3-oxopropanoyl-CoA 2-epimerase, EC 5.1.99.1
   L-methylmalonyl-CoA <=> D-methylmalonyl-CoA  (cytosol)

10. (S)-Methylmalonate semialdehyde:NAD+ oxidoreductase, EC 1.2.1.3
   H2O + NAD + 3-Oxo-2-methylpropanoate => NADH + 2 H+ + Methylmalonate  (cytosol)

Subsystem: Valine, leucine and isoleucine degradation